Organism: Saccharomyces cerevisiae
Category: Metabolite Pathway / Metabolic

## Description
The biosynthesis of cardiolipin (CL) begins in the endoplasmic reticulum. Glycerone phosphate interacts with an NADPH resulting in the release of NADP and glycerol 3-phosphate. Glycerol 3-phosphate reacts with glycerol-3-phosphate O-acyltransferase resulting in the release of 1-acyl-sn-glycerol 3-phosphate (lysophosphatidic acid or LysoPA). The resulting compound reacts with an acyl-CoA via lysophosphatidate acyltransferase, resulting in the release of a phosphatidic acid (PA or 1,2-diacyl-sn-glycerol 3-phosphate). Phosphatidic acid is transported to the mitochondrial outer membrane. Once in, it gets transported into the mitochondrial inner membrane. The phosphatidic acid reacts with cytidine triphosphate through a phosphatidate cytidyltransferase resulting in the release of a CDP-diacylglycerol (CDP-DG). The resulting compound reacts with a glycerol 3-phosphate through a CDP-diacylglycerol-glycerol-3-phosphate 3-phosphatidyltransferase resulting in the release of cytidine monophosphate and phosphatidylglycerophosphate (PGP). PGP reacts with phosphatidylglycerophosphatase GEP4 resulting in the release of phosphatidylglycerol (PG). PG reacts with a CDP-DG through a cardiolipin synthase resulting in the release of CL and cytidine monophosphate. Cardiolipin remodelling begins with the removal of an acyl chain to form 1-monolysocardiolipin (1-MLCL) via the lipase Cld1p. This is followed by the enzyme Taz1p transferring an acyl chain from a phospholipid (e.g. phosphatidylcholine) to reform cardiolipin.

## Proteins
Glycerol-3-phosphate O-acyltransferase 2 (GPT2, P36148); Glycerol-3-phosphate O-acyltransferase 1 (SCT1, P32784); acyl-CoA:lyso-phospholipid acyltransferase (ALE1, Q08548); Probable 1-acyl-sn-glycerol-3-phosphate acyltransferase (SLC1, P33333); Lipase 4 (TGL4, P36165); Lysophosphatidic acid:oleoyl-CoA acyltransferase 1 (LOA1, Q06508); Lipase 5 (TGL5, Q12043); CDP-diacylglycerol--glycerol-3-phosphate 3-phosphatidyltransferase (PGS1, P25578); Phosphatidate cytidylyltransferase, mitochondrial (TAM41, P53230); Phosphatidylglycerophosphatase GEP4, mitochondrial (GEP4, P38812); Protein UPS1, mitochondrial (UPS1, Q05776); Mitochondrial distribution and morphology protein 34 (MDM34, P53083); Phosphatidate cytidylyltransferase (CDS1, P38221); Mitochondrial distribution and morphology protein 35 (MDM35, O60200); Maintenance of mitochondrial morphology protein 1 (MMM1, P41800); Mitochondrial distribution and morphology protein 10 (MDM10, P18409); Mitochondrial distribution and morphology protein 12 (MDM12, Q92328); Cardiolipin synthase (CMP-forming) (CRD1, Q07560); lipase Cldp1 (CENPK1137D_3078, N1P9W4); transacylase Taz1p (CENPK1137D_1833, N1NWI7)

## Metabolites
(2E)-Hexadecenoyl-CoA; 1-MLCL(0:0/16:0/16:0/16:0); 1-palmitoylglycerol 3-phosphate; 2-MLCL(16:0/16:0/16:0/0:0); CDP-DG(14:0/16:1(9Z)); CDP-DG(16:1(11Z)/26:1(9Z)); CL(14:0/16:1(9Z)/16:1(11Z)/26:1(9Z)); Coenzyme A; Cytidine monophosphate; Cytidine triphosphate; Glycerol 3-phosphate; Glycerone phosphate; Hydrogen Ion; NADP; NADPH; PA(14:0/16:1(9Z)); PG(14:0/16:1(9Z)); PGP(14:0/16:1(9Z)); Palmityl-CoA; Phosphate; Pyrophosphate; Water

## Reactions
1. Hydrogen Ion + Glycerone phosphate + NADPH => NADP + Glycerol 3-phosphate
2. (2E)-Hexadecenoyl-CoA + Glycerol 3-phosphate => Coenzyme A + 1-palmitoylglycerol 3-phosphate; catalyst: Glycerol-3-phosphate O-acyltransferase (GPT2, SCT1)
3. Palmityl-CoA + 1-palmitoylglycerol 3-phosphate => Coenzyme A + PA(14:0/16:1(9Z)); catalyst: oleoyl-CoA: lysophosphatidate acyltransferase (LOA1, ALE1, TGL4, SLC1, TGL5)
4. Transport: PA(14:0/16:1(9Z)) [Mitochondrial Outer Membrane] => PA(14:0/16:1(9Z)) [Inner Membrane]; transporter: Ups1/Mdm35p heterodimer (UPS1, MDM35)
5. Transport: PA(14:0/16:1(9Z)) [Endoplasmic Reticulum] => PA(14:0/16:1(9Z)) [Mitochondrial Outer Membrane]; transporter: ERMES COMPLEX (MMM1, MDM12, MDM10, MDM34)
6. Cytidine triphosphate + Hydrogen Ion + PA(14:0/16:1(9Z)) => CDP-DG(14:0/16:1(9Z)) + Pyrophosphate; catalyst: Phosphatidate cytidylyltransferase (CDS1, TAM41); EC 2.7.7.41
7. CDP-DG(14:0/16:1(9Z)) + Glycerol 3-phosphate => Cytidine monophosphate + PGP(14:0/16:1(9Z)) + Hydrogen Ion; catalyst: CDP-diacylglycerol--glycerol-3-phosphate 3-phosphatidyltransferase (PGS1); EC 2.7.8.5
8. Water + PGP(14:0/16:1(9Z)) => PG(14:0/16:1(9Z)) + Phosphate; catalyst: Phosphatidylglycerophosphatase GEP4, mitochondrial (GEP4); EC 3.1.3.27
9. CDP-DG(16:1(11Z)/26:1(9Z)) + PG(14:0/16:1(9Z)) => Cytidine monophosphate + CL(14:0/16:1(9Z)/16:1(11Z)/26:1(9Z)) + Hydrogen Ion; catalyst: Cardiolipin synthase (CMP-forming) (CRD1); EC 2.7.8.41
10. CL(14:0/16:1(9Z)/16:1(11Z)/26:1(9Z)) => CL(14:0/16:1(9Z)/16:1(11Z)/26:1(9Z)) (the change is not specified)
11. CL(14:0/16:1(9Z)/16:1(11Z)/26:1(9Z)) => 1-MLCL(0:0/16:0/16:0/16:0); catalyst: lipase Cldp1 (CENPK1137D_3078)
12. 1-MLCL(0:0/16:0/16:0/16:0) => 2-MLCL(16:0/16:0/16:0/0:0)
13. 2-MLCL(16:0/16:0/16:0/0:0) => 2-MLCL(16:0/16:0/16:0/0:0) (the change is not specified)
14. 2-MLCL(16:0/16:0/16:0/0:0) => CL(14:0/16:1(9Z)/16:1(11Z)/26:1(9Z)); catalyst: transacylase Taz1p (CENPK1137D_1833)

## References
PMID 8196651, PMID 7961476, PMID 15210723, PMID 7476212, PMID 8789261, PMID 9169874, PMID 11544256, PMID 8196765, PMID 24374639, PMID 7608137, PMID 1332308, PMID 8972579, PMID 8203164

Pathway: Cardiolipin Biosynthesis CL(14:0/16:1(9Z)/16:1(11Z)/26:1(9Z)) (SMP0008304, PW009162)